A KEGG organism pathway
Organism: Alteromonas mediterranea U4 (Prokaryotes > Bacteria > other Gammaproteobacteria > Alteromonas) (part 4 of 8)
The steps and any description are KEGG's general ones. This genome's genes are matched to them by orthology.

Reaction sequence 53:
1) UDP-glucose <=> UDP-glucuronate. UDP-glucose + H2O + 2 NAD+ <=> UDP-glucuronate + 2 NADH + 2 H+ (R00286, EC 1.1.1.22). Catalysed by UDPglucose 6-dehydrogenase: I607_16655.
2) UDP-glucuronate <=> UDP-D-galacturonate (R01385, EC 5.1.3.6). Catalysed by UDP-glucuronate 4-epimerase: I607_13205.

Reaction sequence 54 (genes listed for only part of it):
1) GTP <=> Formamidopyrimidine nucleoside triphosphate. GTP + H2O <=> Formamidopyrimidine nucleoside triphosphate (R00428, EC 3.5.4.16). Catalysed by GTP cyclohydrolase IA: folE (I607_17600).
2) Formamidopyrimidine nucleoside triphosphate <=> 2,5-Diaminopyrimidine nucleoside triphosphate. Formamidopyrimidine nucleoside triphosphate + H2O <=> 2,5-Diaminopyrimidine nucleoside triphosphate + Formate (R05046, EC 3.5.4.16). Catalysed by GTP cyclohydrolase IA: folE.
3) 2,5-Diaminopyrimidine nucleoside triphosphate <=> 2,5-Diamino-6-(5'-triphosphoryl-3',4'-trihydroxy-2'-oxopentyl)-amino-4-oxopyrimidine (R05048, EC 3.5.4.16). Catalysed by GTP cyclohydrolase IA: folE.
4) 2,5-Diamino-6-(5'-triphosphoryl-3',4'-trihydroxy-2'-oxopentyl)-amino-4-oxopyrimidine <=> 7,8-Dihydroneopterin 3'-triphosphate. 7,8-Dihydroneopterin 3'-triphosphate + H2O <=> 2,5-Diamino-6-(5'-triphosphoryl-3',4'-trihydroxy-2'-oxopentyl)-amino-4-oxopyrimidine (R04639, EC 3.5.4.16). Catalysed by GTP cyclohydrolase IA: folE.
5) 7,8-Dihydroneopterin 3'-triphosphate <=> Dihydroneopterin phosphate. 7,8-Dihydroneopterin 3'-triphosphate + H2O <=> Dihydroneopterin phosphate + Diphosphate (R04638, EC 3.6.1.67). Catalysed by dihydroneopterin triphosphate diphosphatase: I607_06180.
6) Dihydroneopterin phosphate <=> 7,8-Dihydroneopterin. Reaction R04621. No gene is listed for this step.
- Alternative to steps 5-6: 7,8-Dihydroneopterin 3'-triphosphate <=> 7,8-Dihydroneopterin. 7,8-Dihydroneopterin 3'-triphosphate + 3 H2O <=> 7,8-Dihydroneopterin + 3 Orthophosphate (R04620, EC 3.1.3.1). Catalysed by alkaline phosphatase: I607_11810, I607_11815, I607_13175; alkaline phosphatase D: I607_09420, I607_16940.
7) 7,8-Dihydroneopterin <=> 6-(Hydroxymethyl)-7,8-dihydropterin. 7,8-Dihydroneopterin <=> Glycolaldehyde + 6-(Hydroxymethyl)-7,8-dihydropterin (R03504, EC 4.1.2.25). Catalysed by 7,8-dihydroneopterin aldolase/epimerase/oxygenase: I607_03390.
8) 6-(Hydroxymethyl)-7,8-dihydropterin <=> 6-Hydroxymethyl-7,8-dihydropterin diphosphate. ATP + 6-(Hydroxymethyl)-7,8-dihydropterin <=> AMP + 6-Hydroxymethyl-7,8-dihydropterin diphosphate (R03503, EC 2.7.6.3). Catalysed by 2-amino-4-hydroxy-6-hydroxymethyldihydropteridine diphosphokinase: I607_03395, I607_17345.
9) From the product of step 7: 6-(Hydroxymethyl)-7,8-dihydropterin <=> Dihydropteroate. 6-(Hydroxymethyl)-7,8-dihydropterin + 4-Aminobenzoate <=> Dihydropteroate + H2O (R03066, EC 2.5.1.15). Catalysed by dihydropteroate synthase: I607_08710.
10) From the product of step 8: 6-Hydroxymethyl-7,8-dihydropterin diphosphate <=> Dihydropteroate. 6-Hydroxymethyl-7,8-dihydropterin diphosphate + 4-Aminobenzoate <=> Diphosphate + Dihydropteroate (R03067, EC 2.5.1.15). Catalysed by dihydropteroate synthase: I607_08710.
11) Dihydropteroate <=> Dihydrofolate. ATP + Dihydropteroate + L-Glutamate <=> ADP + Orthophosphate + Dihydrofolate (R02237, EC 6.3.2.12, 6.3.2.17). Catalysed by dihydrofolate synthase / folylpolyglutamate synthase: I607_11915.
12) Dihydrofolate <=> Tetrahydrofolate. Tetrahydrofolate + NAD+ <=> Dihydrofolate + NADH + H+ (R00936, EC 1.5.1.3). Catalysed by dihydromonapterin reductase / dihydrofolate reductase: I607_17605. Alternatively: Tetrahydrofolate + NADP+ <=> Dihydrofolate + NADPH + H+ (R00939, EC 1.5.1.3). Catalysed by dihydromonapterin reductase / dihydrofolate reductase: I607_17605.

Reaction sequence 55 (genes listed for only part of it):
1) CO2 + D-Ribulose 1,5-bisphosphate <=> 3-Phospho-D-glycerate. Reaction R00024. No gene is listed for this step.
2) 3-Phospho-D-glycerate <=> 3-Phospho-D-glyceroyl phosphate. Reaction R01512 (pgk), as in step 7 of reaction sequence 9.
3) 3-Phospho-D-glyceroyl phosphate <=> D-Glyceraldehyde 3-phosphate. Reaction R01061 (I607_11425, I607_11460), as in step 6 of reaction sequence 9.
4) D-Glyceraldehyde 3-phosphate <=> Glycerone phosphate. Reaction R01015 (I607_08720), as in step 5 of reaction sequence 9.
5) D-Glyceraldehyde 3-phosphate + Glycerone phosphate <=> D-Fructose 1,6-bisphosphate. Reaction R01068 (I607_03980), as in step 4 of reaction sequence 9.
6) D-Fructose 1,6-bisphosphate <=> D-Fructose 6-phosphate. Reaction R00762 (I607_01010), as in step 8 of reaction sequence 15.
7) D-Fructose 6-phosphate + D-Glyceraldehyde 3-phosphate <=> D-Erythrose 4-phosphate + D-Xylulose 5-phosphate. Reaction R01067 (I607_03965), as in step 8 of reaction sequence 4.
8) D-Erythrose 4-phosphate + Glycerone phosphate <=> Sedoheptulose 1,7-bisphosphate. Sedoheptulose 1,7-bisphosphate <=> Glycerone phosphate + D-Erythrose 4-phosphate (R01829, EC 4.1.2.13). Catalysed by fructose-bisphosphate aldolase, class I: I607_03980.
9) From the product of step 7: D-Erythrose 4-phosphate + D-Fructose 6-phosphate <=> Sedoheptulose 7-phosphate + D-Glyceraldehyde 3-phosphate. Reaction R08575 (I607_14690), as in step 7 of reaction sequence 4.
10) From the product of step 8: Sedoheptulose 1,7-bisphosphate <=> Sedoheptulose 7-phosphate. Reaction R01845. No gene is listed for this step.
11) Sedoheptulose 7-phosphate + D-Glyceraldehyde 3-phosphate <=> D-Ribose 5-phosphate + D-Xylulose 5-phosphate. Reaction R01641 (I607_03965), as in step 6 of reaction sequence 4.
12) D-Ribose 5-phosphate <=> D-Ribulose 5-phosphate. Reaction R01056 (I607_14225), as in step 5 of reaction sequence 4.
13) From the product of step 11: D-Xylulose 5-phosphate <=> D-Ribulose 5-phosphate. Reaction R01529 (I607_02240), as in step 4 of reaction sequence 4.
14) D-Ribulose 5-phosphate <=> D-Ribulose 1,5-bisphosphate. ATP + D-Ribulose 5-phosphate <=> ADP + D-Ribulose 1,5-bisphosphate (R01523, EC 2.7.1.19). Catalysed by phosphoribulokinase: I607_18440.

Reaction sequence 56 (genes listed for only part of it):
1) UDP-N-acetyl-alpha-D-glucosamine <=> UDP-3-O-(3-hydroxytetradecanoyl)-N-acetylglucosamine. (3R)-3-Hydroxytetradecanoyl-[acyl-carrier protein] + UDP-N-acetyl-alpha-D-glucosamine <=> Acyl-carrier protein + UDP-3-O-(3-hydroxytetradecanoyl)-N-acetylglucosamine (R04567, EC 2.3.1.129). Catalysed by UDP-N-acetylglucosamine acyltransferase: I607_04650.
2) UDP-3-O-(3-hydroxytetradecanoyl)-N-acetylglucosamine <=> UDP-3-O-(3-hydroxytetradecanoyl)-D-glucosamine. UDP-3-O-(3-hydroxytetradecanoyl)-N-acetylglucosamine + H2O <=> UDP-3-O-(3-hydroxytetradecanoyl)-D-glucosamine + Acetate (R04587, EC 3.5.1.108). Catalysed by UDP-3-O-[3-hydroxymyristoyl] N-acetylglucosamine deacetylase: lpxC (I607_14370).
3) UDP-3-O-(3-hydroxytetradecanoyl)-D-glucosamine <=> UDP-2,3-bis(3-hydroxytetradecanoyl)glucosamine. UDP-3-O-(3-hydroxytetradecanoyl)-D-glucosamine + (3R)-3-Hydroxytetradecanoyl-[acyl-carrier protein] <=> UDP-2,3-bis(3-hydroxytetradecanoyl)glucosamine + Acyl-carrier protein (R04550, EC 2.3.1.191). Catalysed by UDP-3-O-[3-hydroxymyristoyl] glucosamine N-acyltransferase: I607_12595.
4) UDP-2,3-bis(3-hydroxytetradecanoyl)glucosamine <=> Lipid X. UDP-2,3-bis(3-hydroxytetradecanoyl)glucosamine + H2O <=> UMP + Lipid X (R04549, EC 3.6.1.54). Catalysed by UDP-2,3-diacylglucosamine hydrolase: I607_11805.
5) UDP-2,3-bis(3-hydroxytetradecanoyl)glucosamine + Lipid X <=> Lipid A disaccharide. UDP-2,3-bis(3-hydroxytetradecanoyl)glucosamine + Lipid X <=> UDP + Lipid A disaccharide (R04606, EC 2.4.1.182). Catalysed by lipid-A-disaccharide synthase: I607_04655.
6) Lipid A disaccharide <=> 2,3,2'3'-Tetrakis(3-hydroxytetradecanoyl)-D-glucosaminyl-1,6-beta-D-glucosamine 1,4'-bisphosphate. ATP + Lipid A disaccharide <=> ADP + 2,3,2'3'-Tetrakis(3-hydroxytetradecanoyl)-D-glucosaminyl-1,6-beta-D-glucosamine 1,4'-bisphosphate (R04657, EC 2.7.1.130). Catalysed by tetraacyldisaccharide 4'-kinase: I607_09060.
7) 2,3,2'3'-Tetrakis(3-hydroxytetradecanoyl)-D-glucosaminyl-1,6-beta-D-glucosamine 1,4'-bisphosphate <=> 3-Deoxy-D-manno-octulosonyl-lipid IV(A). 2,3,2'3'-Tetrakis(3-hydroxytetradecanoyl)-D-glucosaminyl-1,6-beta-D-glucosamine 1,4'-bisphosphate + CMP-3-deoxy-D-manno-octulosonate <=> 3-Deoxy-D-manno-octulosonyl-lipid IV(A) + CMP (R04658, EC 2.4.99.12). Catalysed by 3-deoxy-D-manno-octulosonic-acid transferase: I607_02040.
8) 3-Deoxy-D-manno-octulosonyl-lipid IV(A) <=> KDO2-lipid IVA. 3-Deoxy-D-manno-octulosonyl-lipid IV(A) + CMP-3-deoxy-D-manno-octulosonate <=> KDO2-lipid IVA + CMP (R05074, EC 2.4.99.13). Catalysed by 3-deoxy-D-manno-octulosonic-acid transferase: I607_02040.
9) KDO2-lipid IVA <=> Lauroyl-KDO2-lipid IV(A). Dodecanoyl-[acyl-carrier protein] + KDO2-lipid IVA <=> Lauroyl-KDO2-lipid IV(A) + Acyl-carrier protein (R05146, EC 2.3.1.241). Catalysed by Kdo2-lipid IVA lauroyltransferase/acyltransferase: I607_13440.
10) Lauroyl-KDO2-lipid IV(A) <=> KDO2-lipid A. Reaction R05075. No gene is listed for this step.

Reaction sequence 57 (genes listed for only part of it):
1) L-Aspartate <=> 4-Phospho-L-aspartate. Reaction R00480 (I607_03560, thrA), as in step 1 of reaction sequence 10.
2) 4-Phospho-L-aspartate <=> L-Aspartate 4-semialdehyde. Reaction R02291 (I607_06260, I607_11940), as in step 2 of reaction sequence 10.
3) L-Aspartate 4-semialdehyde <=> L-Homoserine. Reaction R01773 (thrA), as in step 3 of reaction sequence 23. Alternatively: Reaction R01775 (thrA), as in step 3 of reaction sequence 23.
4) L-Homoserine <=> O-Succinyl-L-homoserine. Succinyl-CoA + L-Homoserine <=> CoA + O-Succinyl-L-homoserine (R01777, EC 2.3.1.46). Catalysed by homoserine O-acetyltransferase/O-succinyltransferase: I607_06695; homoserine O-succinyltransferase/O-acetyltransferase: I607_05185.
5) O-Succinyl-L-homoserine <=> L-Cystathionine. Reaction R03260. No gene is listed for this step.
6) From the product of step 3: L-Homoserine <=> O-Phospho-L-homoserine. Reaction R01771 (I607_14715), as in step 4 of reaction sequence 23.
7) O-Phospho-L-homoserine <=> L-Cystathionine. Reaction R13363. No gene is listed for this step.
8) L-Cystathionine <=> L-Homocysteine. L-Cystathionine + H2O <=> L-Homocysteine + Ammonia + Pyruvate (R01286, EC 4.4.1.13). Catalysed by cysteine-S-conjugate beta-lyase: I607_10305, I607_15175.
9) L-Homocysteine <=> L-Methionine. 5-Methyltetrahydrofolate + L-Homocysteine <=> Tetrahydrofolate + L-Methionine (R00946, EC 2.1.1.13). Catalysed by 5-methyltetrahydrofolate--homocysteine methyltransferase: I607_05195. Alternatively: 5-Methyltetrahydropteroyltri-L-glutamate + L-Homocysteine <=> Tetrahydropteroyltri-L-glutamate + L-Methionine (R04405, EC 2.1.1.14). Catalysed by 5-methyltetrahydropteroyltriglutamate--homocysteine methyltransferase: I607_11210.

Reaction sequence 58 (genes listed for only part of it):
1) Acetyl-CoA <=> Pyruvate. Reaction R01196 or R10866. No gene is listed for this step.
2) Pyruvate <=> Phosphoenolpyruvate. ATP + Pyruvate + H2O <=> AMP + Phosphoenolpyruvate + Orthophosphate (R00199, EC 2.7.9.2). Catalysed by pyruvate, water dikinase: I607_08450.
3) Phosphoenolpyruvate <=> Oxaloacetate. Orthophosphate + Oxaloacetate <=> H2O + Phosphoenolpyruvate + CO2 (R00345, EC 4.1.1.31). Catalysed by phosphoenolpyruvate carboxylase: I607_16425.
4) Oxaloacetate <=> (S)-Malate. Reaction R00342 (I607_16440), as in step 10 of reaction sequence 3.
5) (S)-Malate <=> Fumarate. Reaction R01082 (I607_09610, I607_15135), as in step 9 of reaction sequence 3.
6) Fumarate <=> Succinate. Reaction R02164 (sdhA, I607_09140, I607_09125, I607_09130), as in step 8 of reaction sequence 3.
7) Succinate <=> Succinyl-CoA. Reaction R00405 (I607_09160, I607_09155), as in step 7 of reaction sequence 3.
8) Succinyl-CoA <=> 2-Oxoglutarate. Reaction R01197. No gene is listed for this step.
9) 2-Oxoglutarate <=> Isocitrate. Reaction R00267 (I607_08520), as in step 3 of reaction sequence 3.
10) Isocitrate <=> cis-Aconitate. Reaction R01900 (I607_01960, I607_03520, I607_03550), as in step 2 of reaction sequence 3.
11) cis-Aconitate <=> Citrate. Reaction R01325 (I607_01960, I607_03520, I607_03550), as in step 2 of reaction sequence 3.
12) Citrate <=> (3S)-Citryl-CoA. Reaction R01322. No gene is listed for this step.
13) (3S)-Citryl-CoA <=> Oxaloacetate + Acetyl-CoA. Reaction R00354. No gene is listed for this step.

Reaction sequence 59 (genes listed for only part of it):
1) D-Ribulose 1,5-bisphosphate <=> 2-Phosphoglycolate + 3-Phospho-D-glycerate. Reaction R03140. No gene is listed for this step.
2) 2-Phosphoglycolate <=> Glycolate. 2-Phosphoglycolate + H2O <=> Glycolate + Orthophosphate (R01334, EC 3.1.3.18). Catalysed by phosphoglycolate phosphatase: I607_07980, I607_10660.
3) Glycolate + Oxygen <=> Glyoxylate + Hydrogen peroxide. Reaction R00475. No gene is listed for this step.
4) Hydrogen peroxide => Oxygen. 2 Hydrogen peroxide <=> Oxygen + 2 H2O (R00009, EC 1.11.1.6). Catalysed by catalase: I607_02330, I607_11865.
5) From the product of step 3: Glyoxylate + L-Glutamate <=> 2-Oxoglutarate + Glycine. Glycine + 2-Oxoglutarate <=> Glyoxylate + L-Glutamate (R00372, EC 2.6.1.44). Catalysed by alanine-glyoxylate transaminase / serine-glyoxylate transaminase / serine-pyruvate transaminase: I607_09665.
- Alternative to step 5: Glyoxylate <=> Glycine. L-Alanine + Glyoxylate <=> Pyruvate + Glycine (R00369, EC 2.6.1.44). Catalysed by alanine-glyoxylate transaminase / serine-glyoxylate transaminase / serine-pyruvate transaminase: I607_09665.
6) Glycine <=> L-Serine. 5,10-Methylenetetrahydrofolate + Glycine + H2O <=> Tetrahydrofolate + L-Serine (R00945, EC 2.1.2.1). Catalysed by glycine hydroxymethyltransferase: glyA (I607_12590).
7) L-Serine + Glyoxylate <=> Hydroxypyruvate + Glycine (R00588, EC 2.6.1.45). Catalysed by alanine-glyoxylate transaminase / serine-glyoxylate transaminase / serine-pyruvate transaminase: I607_09665.
8) Hydroxypyruvate <=> D-Glycerate. D-Glycerate + NAD+ <=> Hydroxypyruvate + NADH + H+ (R01388, EC 1.1.1.29). Catalysed by glycerate dehydrogenase: I607_18870.
9) D-Glycerate <=> 3-Phospho-D-glycerate. ATP + D-Glycerate <=> ADP + 3-Phospho-D-glycerate (R01514, EC 2.7.1.31). Catalysed by D-glycerate 3-kinase: I607_10640.
10) From the product of step 7: Glycine <=> Ammonia. Reaction R01221 (I607_14130, I607_09870, I607_14280, gcvT, I607_14135), as in step 4 of reaction sequence 36.

Reaction sequence 60 (genes listed for only part of it):
1) Malonyl-[acyl-carrier protein] <=> Malonyl-[acp] methyl ester. S-Adenosyl-L-methionine + Malonyl-[acyl-carrier protein] <=> S-Adenosyl-L-homocysteine + Malonyl-[acp] methyl ester (R09543, EC 2.1.1.197). Catalysed by malonyl-CoA O-methyltransferase: I607_06425.
2) Malonyl-[acp] methyl ester <=> 3-Ketoglutaryl-[acp] methyl ester. Malonyl-[acp] methyl ester + Malonyl-[acyl-carrier protein] <=> 3-Ketoglutaryl-[acp] methyl ester + CO2 + Acyl-carrier protein (R10115, EC 2.3.1.179, 2.3.1.41). Catalysed by 3-oxoacyl-[acyl-carrier-protein] synthase I: I607_11970; 3-oxoacyl-[acyl-carrier-protein] synthase II: I607_08025.
3) 3-Ketoglutaryl-[acp] methyl ester <=> 3-Hydroxyglutaryl-[acp] methyl ester. 3-Ketoglutaryl-[acp] methyl ester + NADPH + H+ <=> 3-Hydroxyglutaryl-[acp] methyl ester + NADP+ (R10116, EC 1.1.1.100). Catalysed by 3-oxoacyl-[acyl-carrier protein] reductase: I607_08015.
4) 3-Hydroxyglutaryl-[acp] methyl ester <=> Enoylglutaryl-[acp] methyl ester. 3-Hydroxyglutaryl-[acp] methyl ester <=> Enoylglutaryl-[acp] methyl ester + H2O (R10117, EC 4.2.1.59). Catalysed by 3-hydroxyacyl-[acyl-carrier-protein] dehydratase: fabZ.
5) Enoylglutaryl-[acp] methyl ester <=> Glutaryl-[acp] methyl ester. Reaction R10118. No gene is listed for this step.
6) Glutaryl-[acp] methyl ester <=> 3-Ketopimeloyl-[acp] methyl ester. Glutaryl-[acp] methyl ester + Malonyl-[acyl-carrier protein] <=> 3-Ketopimeloyl-[acp] methyl ester + CO2 + Acyl-carrier protein (R10119, EC 2.3.1.179, 2.3.1.41). Catalysed by 3-oxoacyl-[acyl-carrier-protein] synthase I: I607_11970; 3-oxoacyl-[acyl-carrier-protein] synthase II: I607_08025.
7) 3-Ketopimeloyl-[acp] methyl ester <=> 3-Hydroxypimeloyl-[acp] methyl ester. 3-Ketopimeloyl-[acp] methyl ester + NADPH + H+ <=> 3-Hydroxypimeloyl-[acp] methyl ester + NADP+ (R10120, EC 1.1.1.100). Catalysed by 3-oxoacyl-[acyl-carrier protein] reductase: I607_08015.
8) 3-Hydroxypimeloyl-[acp] methyl ester <=> Enoylpimeloyl-[acp] methyl ester. 3-Hydroxypimeloyl-[acp] methyl ester <=> Enoylpimeloyl-[acp] methyl ester + H2O (R10121, EC 4.2.1.59). Catalysed by 3-hydroxyacyl-[acyl-carrier-protein] dehydratase: fabZ.
9) Enoylpimeloyl-[acp] methyl ester <=> Pimeloyl-[acyl-carrier protein] methyl ester. Reaction R10122. No gene is listed for this step.
10) Pimeloyl-[acyl-carrier protein] methyl ester <=> Pimeloyl-[acyl-carrier protein]. Pimeloyl-[acyl-carrier protein] methyl ester + H2O <=> Pimeloyl-[acyl-carrier protein] + Methanol (R09725, EC 3.1.1.85). Catalysed by pimeloyl-[acyl-carrier protein] methyl ester esterase: I607_18680.

Reaction sequence 61 (genes listed for only part of it):
1) Sulfur-carrier protein <=> Adenylyl-[sulfur-carrier protein]. Sulfur-carrier protein + ATP <=> Adenylyl-[sulfur-carrier protein] + Diphosphate (R07459, EC 2.7.7.73). Catalysed by sulfur carrier protein ThiS adenylyltransferase: I607_00610.
2) Adenylyl-[sulfur-carrier protein] <=> Thiocarboxy-[sulfur-carrier protein]. Reaction R07461. No gene is listed for this step.
3) New starting compound: L-Tyrosine <=> Iminoglycine. L-Tyrosine + S-Adenosyl-L-methionine + Reduced acceptor <=> Iminoglycine + 4-Cresol + 5'-Deoxyadenosine + L-Methionine + Acceptor (R10246, EC 4.1.99.19). Catalysed by 2-iminoacetate synthase: thiH (I607_00595).
4) 1-Deoxy-D-xylulose 5-phosphate + Iminoglycine + Thiocarboxy-[sulfur-carrier protein] <=> 2-[(2R,5Z)-2-Carboxy-4-methylthiazol-5(2H)-ylidene]ethyl phosphate. 1-Deoxy-D-xylulose 5-phosphate + Iminoglycine + Thiocarboxy-[sulfur-carrier protein] <=> 2-[(2R,5Z)-2-Carboxy-4-methylthiazol-5(2H)-ylidene]ethyl phosphate + Sulfur-carrier protein + 2 H2O (R10247, EC 2.8.1.10). Catalysed by thiazole synthase: thiG (I607_00600).
5) 2-[(2R,5Z)-2-Carboxy-4-methylthiazol-5(2H)-ylidene]ethyl phosphate <=> 2-(2-Carboxy-4-methylthiazol-5-yl)ethyl phosphate. Reaction R09977. No gene is listed for this step.
6) New starting compound: Aminoimidazole ribotide <=> 4-Amino-2-methyl-5-(phosphooxymethyl)pyrimidine. Aminoimidazole ribotide + S-Adenosyl-L-methionine <=> 4-Amino-2-methyl-5-(phosphooxymethyl)pyrimidine + 5'-Deoxyadenosine + L-Methionine + Formate + CO (R03472, EC 4.1.99.17). Catalysed by phosphomethylpyrimidine synthase: I607_00620.
7) 4-Amino-2-methyl-5-(phosphooxymethyl)pyrimidine <=> 4-Amino-5-hydroxymethyl-2-methylpyrimidine diphosphate. ATP + 4-Amino-2-methyl-5-(phosphooxymethyl)pyrimidine <=> ADP + 4-Amino-5-hydroxymethyl-2-methylpyrimidine diphosphate (R04509, EC 2.7.4.7). Catalysed by hydroxymethylpyrimidine kinase / phosphomethylpyrimidine kinase / thiamine-phosphate diphosphorylase: I607_00615.
8) 4-Amino-5-hydroxymethyl-2-methylpyrimidine diphosphate + 2-(2-Carboxy-4-methylthiazol-5-yl)ethyl phosphate <=> Thiamin monophosphate. 4-Amino-5-hydroxymethyl-2-methylpyrimidine diphosphate + 2-(2-Carboxy-4-methylthiazol-5-yl)ethyl phosphate <=> Thiamin monophosphate + Diphosphate + CO2 (R10712, EC 2.5.1.3). Catalysed by hydroxymethylpyrimidine kinase / phosphomethylpyrimidine kinase / thiamine-phosphate diphosphorylase: I607_00615.
9) Thiamin monophosphate <=> Thiamin diphosphate. ATP + Thiamin monophosphate <=> ADP + Thiamin diphosphate (R00617, EC 2.7.4.16). Catalysed by thiamine-monophosphate kinase: I607_12555.

Reaction sequence 62 (genes listed for only part of it):
1) GTP <=> Formamidopyrimidine nucleoside triphosphate. Reaction R00428 (folE), as in step 1 of reaction sequence 54.
2) Formamidopyrimidine nucleoside triphosphate <=> 2,5-Diaminopyrimidine nucleoside triphosphate. Reaction R05046 (folE), as in step 2 of reaction sequence 54.
3) 2,5-Diaminopyrimidine nucleoside triphosphate <=> 2,5-Diamino-6-(5'-triphosphoryl-3',4'-trihydroxy-2'-oxopentyl)-amino-4-oxopyrimidine. Reaction R05048 (folE), as in step 3 of reaction sequence 54.
4) 2,5-Diamino-6-(5'-triphosphoryl-3',4'-trihydroxy-2'-oxopentyl)-amino-4-oxopyrimidine <=> 7,8-Dihydroneopterin 3'-triphosphate. Reaction R04639 (folE), as in step 4 of reaction sequence 54.
5) 7,8-Dihydroneopterin 3'-triphosphate <=> 6-Carboxy-5,6,7,8-tetrahydropterin. Reaction R09959. No gene is listed for this step.
6) 6-Carboxy-5,6,7,8-tetrahydropterin <=> 7-Carboxy-7-carbaguanine. 6-Carboxy-5,6,7,8-tetrahydropterin <=> 7-Carboxy-7-carbaguanine + Ammonia (R10002, EC 4.3.99.3). Catalysed by 7-carboxy-7-deazaguanine synthase: I607_05830.
7) 7-Carboxy-7-carbaguanine <=> 7-Cyano-7-carbaguanine. 2 ATP + Ammonia + 7-Carboxy-7-carbaguanine <=> 2 AMP + 2 Diphosphate + 7-Cyano-7-carbaguanine (R09978, EC 6.3.4.20). Catalysed by 7-cyano-7-deazaguanine synthase: I607_05825.
8) 7-Cyano-7-carbaguanine <=> 7-Aminomethyl-7-carbaguanine. 7-Aminomethyl-7-carbaguanine + 2 NADP+ <=> 7-Cyano-7-carbaguanine + 2 NADPH + 2 H+ (R07605, EC 1.7.1.13). Catalysed by 7-cyano-7-deazaguanine reductase: queF (I607_04530).

Reaction sequence 63:
1) L-Glutamine <=> Carbamoyl phosphate. 2 ATP + L-Glutamine + HCO3- + H2O <=> 2 ADP + Orthophosphate + L-Glutamate + Carbamoyl phosphate (R00575, EC 6.3.5.5). Catalysed by carbamoyl-phosphate synthase large subunit: carB (I607_06765); carbamoyl-phosphate synthase small subunit: I607_06760.
2) Carbamoyl phosphate <=> N-Carbamoyl-L-aspartate. Carbamoyl phosphate + L-Aspartate <=> Orthophosphate + N-Carbamoyl-L-aspartate (R01397, EC 2.1.3.2). Catalysed by aspartate carbamoyltransferase catalytic subunit: I607_02155.
3) N-Carbamoyl-L-aspartate <=> (S)-Dihydroorotate. (S)-Dihydroorotate + H2O <=> N-Carbamoyl-L-aspartate (R01993, EC 3.5.2.3). Catalysed by dihydroorotase: I607_17560.
4) (S)-Dihydroorotate <=> Orotate. (S)-Dihydroorotate + Quinone <=> Orotate + Hydroquinone (R01868, EC 1.3.5.2). Catalysed by dihydroorotate dehydrogenase: I607_09740.
5) Orotate + 5-Phospho-alpha-D-ribose 1-diphosphate <=> Orotidine 5'-phosphate. Orotidine 5'-phosphate + Diphosphate <=> Orotate + 5-Phospho-alpha-D-ribose 1-diphosphate (R01870, EC 2.4.2.10). Catalysed by orotate phosphoribosyltransferase: pyrE (I607_18950).
6) Orotidine 5'-phosphate <=> UMP. Orotidine 5'-phosphate <=> UMP + CO2 (R00965, EC 4.1.1.23). Catalysed by orotidine-5'-phosphate decarboxylase: I607_10440.

Reaction sequence 64 (genes listed for only part of it):
1) D-Glyceraldehyde 3-phosphate + Pyruvate <=> 1-Deoxy-D-xylulose 5-phosphate. Pyruvate + D-Glyceraldehyde 3-phosphate <=> 1-Deoxy-D-xylulose 5-phosphate + CO2 (R05636, EC 2.2.1.7). Catalysed by 1-deoxy-D-xylulose-5-phosphate synthase: I607_12545.
2) 1-Deoxy-D-xylulose 5-phosphate <=> 2-C-Methyl-D-erythritol 4-phosphate. 2-C-Methyl-D-erythritol 4-phosphate + NADP+ <=> 1-Deoxy-D-xylulose 5-phosphate + NADPH + H+ (R05688, EC 1.1.1.267). Catalysed by 1-deoxy-D-xylulose-5-phosphate reductoisomerase: I607_04625.
3) 2-C-Methyl-D-erythritol 4-phosphate <=> 4-(Cytidine 5'-diphospho)-2-C-methyl-D-erythritol. Reaction R05633. No gene is listed for this step.
4) 4-(Cytidine 5'-diphospho)-2-C-methyl-D-erythritol <=> 2-Phospho-4-(cytidine 5'-diphospho)-2-C-methyl-D-erythritol. 4-(Cytidine 5'-diphospho)-2-C-methyl-D-erythritol + ATP <=> 2-Phospho-4-(cytidine 5'-diphospho)-2-C-methyl-D-erythritol + ADP (R05634, EC 2.7.1.148). Catalysed by 4-diphosphocytidyl-2-C-methyl-D-erythritol kinase: ipk (I607_06935).
5) 2-Phospho-4-(cytidine 5'-diphospho)-2-C-methyl-D-erythritol <=> 2-C-Methyl-D-erythritol 2,4-cyclodiphosphate. Reaction R05637. No gene is listed for this step.
6) 2-C-Methyl-D-erythritol 2,4-cyclodiphosphate <=> 1-Hydroxy-2-methyl-2-butenyl 4-diphosphate. 2-C-Methyl-D-erythritol 2,4-cyclodiphosphate + 2 Reduced ferredoxin <=> 1-Hydroxy-2-methyl-2-butenyl 4-diphosphate + H2O + 2 Oxidized ferredoxin (R08689, EC 1.17.7.1). Catalysed by (E)-4-hydroxy-3-methylbut-2-enyl-diphosphate synthase: I607_12980. Alternatively: 1-Hydroxy-2-methyl-2-butenyl 4-diphosphate + H2O + Oxidized flavodoxin <=> 2-C-Methyl-D-erythritol 2,4-cyclodiphosphate + Reduced flavodoxin (R10859, EC 1.17.7.3). Catalysed by (E)-4-hydroxy-3-methylbut-2-enyl-diphosphate synthase: I607_12980.
7) 1-Hydroxy-2-methyl-2-butenyl 4-diphosphate <=> Isopentenyl diphosphate. 1-Hydroxy-2-methyl-2-butenyl 4-diphosphate + 2 Reduced ferredoxin + 2 H+ <=> Isopentenyl diphosphate + 2 Oxidized ferredoxin + H2O (R05884, EC 1.17.7.4). Catalysed by 4-hydroxy-3-methylbut-2-en-1-yl diphosphate reductase: I607_12775.
8) Isopentenyl diphosphate <=> Dimethylallyl diphosphate. Reaction R01123. No gene is listed for this step.

Reaction sequence 65 (genes listed for only part of it):
1) L-Glutamate <=> N-Acetyl-L-glutamate. Acetyl-CoA + L-Glutamate <=> CoA + N-Acetyl-L-glutamate (R00259, EC 2.3.1.1). Catalysed by amino-acid N-acetyltransferase: I607_02350.
2) N-Acetyl-L-glutamate <=> N-Acetyl-L-glutamate 5-phosphate. ATP + N-Acetyl-L-glutamate <=> ADP + N-Acetyl-L-glutamate 5-phosphate (R02649, EC 2.7.2.8). Catalysed by acetylglutamate kinase: I607_02370.
3) N-Acetyl-L-glutamate 5-phosphate <=> N-Acetyl-L-glutamate 5-semialdehyde. N-Acetyl-L-glutamate 5-semialdehyde + Orthophosphate + NADP+ <=> N-Acetyl-L-glutamate 5-phosphate + NADPH + H+ (R03443, EC 1.2.1.38). Catalysed by N-acetyl-gamma-glutamyl-phosphate reductase: argC (I607_02375).
4) N-Acetyl-L-glutamate 5-semialdehyde <=> N-Acetylornithine. N-Acetylornithine + 2-Oxoglutarate <=> N-Acetyl-L-glutamate 5-semialdehyde + L-Glutamate (R02283, EC 2.6.1.11). Catalysed by acetylornithine/N-succinyldiaminopimelate aminotransferase: argD.
5) N-Acetylornithine + Carbamoyl phosphate <=> N-Acetyl-L-citrulline. Reaction R07245. No gene is listed for this step.
6) N-Acetyl-L-citrulline <=> L-Citrulline. Reaction R09107. No gene is listed for this step.
7) L-Citrulline + L-Aspartate <=> N-(L-Arginino)succinate. Reaction R01954 (I607_02360), as in step 2 of reaction sequence 47.
8) N-(L-Arginino)succinate <=> L-Arginine + Fumarate. Reaction R01086 (I607_02355), as in step 3 of reaction sequence 47.

Reaction sequence 66:
1) L-Tyrosine <=> 3-(4-Hydroxyphenyl)pyruvate. L-Tyrosine + 2-Oxoglutarate <=> 3-(4-Hydroxyphenyl)pyruvate + L-Glutamate (R00734, EC 2.6.1.1, 2.6.1.9). Catalysed by aspartate aminotransferase: I607_10795; histidinol-phosphate aminotransferase: I607_11195, I607_12310, I607_15905.
2) 3-(4-Hydroxyphenyl)pyruvate <=> Homogentisate. 3-(4-Hydroxyphenyl)pyruvate + Oxygen <=> Homogentisate + CO2 (R02521, EC 1.13.11.27). Catalysed by 4-hydroxyphenylpyruvate dioxygenase: I607_07120.
3) Homogentisate <=> 4-Maleylacetoacetate. Homogentisate + Oxygen <=> 4-Maleylacetoacetate (R02519, EC 1.13.11.5). Catalysed by homogentisate 1,2-dioxygenase: I607_07125.
4) 4-Maleylacetoacetate <=> 4-Fumarylacetoacetate (R03181, EC 5.2.1.2). Catalysed by maleylacetoacetate isomerase: I607_05345.
5) 4-Fumarylacetoacetate <=> Acetoacetate + Fumarate. Acetoacetate + Fumarate <=> 4-Fumarylacetoacetate + H2O (R01364, EC 3.7.1.2). Catalysed by fumarylacetoacetate (FAA) hydrolase: I607_05340.

Reaction sequence 67:
1) L-Valine <=> 3-Methyl-2-oxobutanoic acid. Reaction R01214 (I607_01945), as in step 5 of reaction sequence 5.
2) 3-Methyl-2-oxobutanoic acid <=> 2-Dehydropantoate. 5,10-Methylenetetrahydrofolate + 3-Methyl-2-oxobutanoic acid + H2O <=> Tetrahydrofolate + 2-Dehydropantoate (R01226, EC 2.1.2.11). Catalysed by 3-methyl-2-oxobutanoate hydroxymethyltransferase: panB (I607_17350).
3) 2-Dehydropantoate <=> (R)-Pantoate. (R)-Pantoate + NADP+ <=> 2-Dehydropantoate + NADPH + H+ (R02472, EC 1.1.1.169). Catalysed by 2-dehydropantoate 2-reductase: I607_05620, I607_06250.
4) New starting compound: L-Aspartate <=> beta-Alanine. L-Aspartate <=> beta-Alanine + CO2 (R00489, EC 4.1.1.15). Catalysed by glutamate decarboxylase: I607_17360.

Name of this pathway: Metabolic pathways - Alteromonas mediterranea U4
KEGG pathway amal01100
